Citrate cycle (TCA cycle) in Sphingopyxis macrogoltabida
Subsystem of KBase model GCF_001314325.1, a genome-scale metabolic model of Sphingopyxis macrogoltabida. It holds 11 reactions and 10 genes.
The model file names no subsystems; reactions are grouped by the subsystem or pathway that their identifiers have in BiGG, VMH, KEGG or MetaCyc, so a group may be only a fragment of its pathway.

1. (S)-malate:NAD+ oxidoreductase (rxn00248_c0), EC 1.1.1.299, 1.1.1.37
   NAD + L-Malate <=> NADH + Oxaloacetate + H+  (cytosol)
   Genes: LH19_RS01335

2. acetyl-CoA:oxaloacetate C-acetyltransferase (thioester-hydrolysing) (rxn00256_c0), EC 2.3.3.1, 2.3.3.16, 2.3.3.3
   H2O + Acetyl-CoA + Oxaloacetate => CoA + H+ + Citrate  (cytosol)
   Genes: LH19_RS07415

3. citrate hydro-lyase (cis-aconitate-forming) (rxn00974_c0), EC 4.2.1.3, 4.2.1.4
   Citrate <=> H2O + cis-Aconitate  (cytosol)
   Genes: LH19_RS10655

4. isocitrate hydro-lyase (cis-aconitate-forming) (rxn01388_c0), EC 4.2.1.3
   Isocitrate <=> H2O + cis-Aconitate  (cytosol)
   Genes: LH19_RS10655

5. Succinate:CoA ligase (ADP-forming) (rxn00285_c0), EC 6.2.1.5
   ATP + CoA + Succinate <=> ADP + Phosphate + Succinyl-CoA  (cytosol)
   Genes: LH19_RS01340 and LH19_RS18960

6. succinyl-CoA:enzyme N6-(dihydrolipoyl)lysine S-succinyltransferase (rxn01872_c0), EC 2.3.1.61
   Succinyl-CoA + Dihydrolipoamide <=> CoA + S-Succinyldihydrolipoamide  (cytosol)
   Genes: LH19_RS01350

7. 3-Carboxy-1-hydroxypropyl-ThPP:lipoamde (rxn02376_c0), EC 1.2.4.2
   Lipoamide + 3-Carboxy-1-hydroxypropyl-ThPP <=> TPP + S-Succinyldihydrolipoamide  (cytosol)
   Genes: LH19_RS01345

8. 2-Oxoglutarate:Thiamin diphosphate 2-oxidoreductase(decarboxylating (rxn00441_c0), EC 1.2.4.2
   2-Oxoglutarate + TPP + H+ => CO2 + 3-Carboxy-1-hydroxypropyl-ThPP  (cytosol)
   Genes: LH19_RS01345

9. (S)-malate hydro-lyase (fumarate-forming) (rxn00799_c0), EC 4.2.1.2
   L-Malate <=> H2O + Fumarate  (cytosol)
   Genes: LH19_RS19035 or LH19_RS00505

10. Isocitrate:NADP+ oxidoreductase (decarboxylating) (rxn01387_c0), EC 1.1.1.42
   NADP + Isocitrate <=> NADPH + H+ + Oxalosuccinate  (cytosol)
   Genes: LH19_RS16295

11. oxalosuccinate carboxy-lyase (2-oxoglutarate-forming) (rxn00199_c0), EC 1.1.1.42, 4.1.1.-
   H+ + Oxalosuccinate => CO2 + 2-Oxoglutarate  (cytosol)
   Genes: LH19_RS16295